84135.157 (emmamglass/ProbioticsAndWomensHealth): Metabolism of xenobiotics by cytochrome P450
Organism: Gemella sanguinis
20 reactions and 3 genes.
The model file names no subsystems; reactions are grouped by the subsystem or pathway that their identifiers have in BiGG, VMH, KEGG or MetaCyc, so a group may be only a fragment of its pathway.
Identifiers like efq:DR75_2149 are KEGG genes, often of other species, which seem to stand in for this genome's matching genes.

1. Trichloroethanol:NAD+ oxidoreductase, EC 1.1.1.1
   Chloral hydrate + NADH + H+ <-> Trichloroethanol + H2O + NAD  (cytosol)
   Genes: efq:DR75_2149 or lli:uc509_1501

2. glutathione-S-transferase, EC 2.5.1.18
   2,3-Epoxyaflatoxin B1 + GSH <-> Aflatoxin B1exo-8,9-epoxide-GSH  (cytosol)
   Genes: sar:SAR0971

3. 1,1-Dichloroethylene-Epoxide:Glutathione S-(Chloroepoxyethyl)Transferase [2-(S-Glutathionyl)Acetyl-Chloride-Forming], EC 2.5.1.18
   2,2-Dichlorooxirane + GSH <-> 2-(S-Glutathionyl)acetyl chloride + Cl- + H+  (cytosol)
   Genes: sar:SAR0971

4. Trichloroethene:Glutathione S-(1,2-Dichlorovinyl)Transferase, EC 2.5.1.18
   TCE + GSH <-> DCVG + H+ + Cl-  (cytosol)
   Genes: sar:SAR0971

5. 2-(S-Glutathionyl)Acetyl-Chloride:Glutathione 2-(S-Glutathionyl)Acetyltransferase, EC 2.5.1.18
   GSH + 2-(S-Glutathionyl)acetyl chloride <-> 2-(S-Glutathionyl)acetyl glutathione + H+ + Cl-  (cytosol)
   Genes: sar:SAR0971

6. Chloroacetyl-Chloride:Glutathione S-Chloroacetyltransferase, EC 2.5.1.18
   Chloroacetyl chloride + GSH <-> S-(2-Chloroacetyl)glutathione + H+ + Cl-  (cytosol)
   Genes: sar:SAR0971

7. 1-Nitro-5-Hydroxy-6-Glutathionyl-5,6-Dihydronaphthalene Glutathione-Lyase (Epoxide-Forming), EC 2.5.1.18
   1-Nitronaphthalene-5,6-oxide + GSH <-> 1-Nitro-5-hydroxy-6-glutathionyl-5,6-dihydronaphthalene  (cytosol)
   Genes: sar:SAR0971

8. 1-Nitro-7-Hydroxy-8-Glutathionyl-7,8-Dihydronaphthalene Glutathione-Lyase (Epoxide-Forming), EC 2.5.1.18
   1-Nitronaphthalene-7,8-oxide + GSH <-> 1-Nitro-7-hydroxy-8-glutathionyl-7,8-dihydronaphthalene  (cytosol)
   Genes: sar:SAR0971

9. 2,3-Dihydro-2-S-Glutathionyl-3-Hydroxy Bromobenzene Glutathione-Lyase (Epoxide-Forming), EC 2.5.1.18
   Bromobenzene-2,3-oxide + GSH <-> 2,3-Dihydro-2-S-glutathionyl-3-hydroxy bromobenzene  (cytosol)
   Genes: sar:SAR0971

10. 7,8-dihydro-7-hydroxy-8-S-glutathionyl-benzo[a]pyrene hydrolase, EC 2.5.1.18
   Benzo[a]pyrene-cis-7,8-dihydrodiol + GSH <-> 7,8-Dihydro-7-hydroxy-8-S-glutathionyl-benzo[a]pyrene + H2O  (cytosol)
   Genes: sar:SAR0971

11. (1S)-Hydroxy-(2S)-Glutathionyl-1,2-Dihydronaphthalene Glutathione-Lyase (Epoxide-Forming), EC 2.5.1.18
   (1S,2R)-Naphthalene epoxide + GSH <-> (1S)-Hydroxy-(2S)-glutathionyl-1,2-dihydronaphthalene  (cytosol)
   Genes: sar:SAR0971

12. S-(2,2-Dichloro-1-Hydroxy)Ethyl-Glutathione 2,2-Dichloroacetaldehyde-Lyase (Glutathione-Forming), EC 2.5.1.18
   2,2-Dichloroacetaldehyde + GSH <-> S-(2,2-Dichloro-1-hydroxy)ethyl glutathione  (cytosol)
   Genes: sar:SAR0971

13. 4,5-Dihydro-4-Hydroxy-5-S-Glutathionyl-Benzo[A]Pyrene Glutathione-Lyase (Epoxide-Forming), EC 2.5.1.18
   Benzo[a]pyrene-4,5-oxide + GSH <-> 4,5-Dihydro-4-hydroxy-5-S-glutathionyl-benzo[a]pyrene  (cytosol)
   Genes: sar:SAR0971

14. 2-Bromoacetaldehyde:Glutathione S-(Formylmethyl)Transferase, EC 2.5.1.18
   2-Bromoacetaldehyde + GSH <-> HBr + S-(Formylmethyl)glutathione + H+  (cytosol)
   Genes: sar:SAR0971

15. 1,2-Dibromoethane:Glutathione Ethylenetransferase, EC 2.5.1.18
   1,2-Dibromoethane + GSH <-> Glutathione episulfonium ion + H+ + 2 HBr  (cytosol)
   Genes: sar:SAR0971

16. (1R)-Glutathionyl-(2R)-Hydroxy-1,2-Dihydronaphthalene Glutathione-Lyase (Epoxide-Forming), EC 2.5.1.18
   GSH + (1S,2R)-Naphthalene epoxide <-> (1R)-Glutathionyl-(2R)-hydroxy-1,2-dihydronaphthalene  (cytosol)
   Genes: sar:SAR0971

17. 3,4-Dihydro-3-Hydroxy-4-S-Glutathionyl Bromobenzene Glutathione-Lyase (Epoxide-Forming), EC 2.5.1.18
   Bromobenzene-3,4-oxide + GSH <-> 3,4-Dihydro-3-hydroxy-4-S-glutathionyl bromobenzene  (cytosol)
   Genes: sar:SAR0971

18. 1-Nitro-5-Glutathionyl-6-Hydroxy-5,6-Dihydronaphthalene Glutathione-Lyase (Epoxide-Forming), EC 2.5.1.18
   GSH + 1-Nitronaphthalene-5,6-oxide <-> 1-Nitro-5-glutathionyl-6-hydroxy-5,6-dihydronaphthalene  (cytosol)
   Genes: sar:SAR0971

19. (1R)-Hydroxy-(2R)-Glutathionyl-1,2-Dihydronaphthalene Glutathione-Lyase (Epoxide-Forming), EC 2.5.1.18
   (1R,2S)-Naphthalene epoxide + GSH <-> (1R)-Hydroxy-(2R)-glutathionyl-1,2-dihydronaphthalene  (cytosol)
   Genes: sar:SAR0971

20. 1-Nitro-7-Glutathionyl-8-Hydroxy-7,8-Dihydronaphthalene Glutathione-Lyase (Epoxide-Forming), EC 2.5.1.18
   GSH + 1-Nitronaphthalene-7,8-oxide <-> 1-Nitro-7-glutathionyl-8-hydroxy-7,8-dihydronaphthalene  (cytosol)
   Genes: sar:SAR0971

Genes: efq:DR75_2149, lli:uc509_1501, sar:SAR0971